Pathway: Biosynthesis of secondary metabolites - Pseudomonas alvandae SWRI17 (part 1 of 3)
KEGG pathway palv01110
Organism: Pseudomonas alvandae SWRI17 (Prokaryotes > Bacteria > other Gammaproteobacteria > Pseudomonas)
Projected from a reference pathway through KEGG orthologs, so not all of it need apply to this organism.
Class: Pathway map

Valine/isoleucine biosynthesis, pyruvate => valine / 2-oxobutanoate => isoleucine (module M00019, complete in this genome)
(1) Pyruvate <=> (S)-2-Acetolactate. (S)-2-Acetolactate + CO2 <=> 2 Pyruvate (R00226, EC 2.2.1.6). Catalysed by acetolactate synthase I/II/III large subunit: KSS97_06745, KSS97_16765, KSS97_24565; acetolactate synthase I/III small subunit: ilvN (KSS97_24560).
(2) (S)-2-Acetolactate <=> 3-Hydroxy-3-methyl-2-oxobutanoic acid (R05071, EC 1.1.1.86). Catalysed by ketol-acid reductoisomerase: ilvC (KSS97_24555).
(3) 3-Hydroxy-3-methyl-2-oxobutanoic acid <=> (R)-2,3-Dihydroxy-3-methylbutanoate. (R)-2,3-Dihydroxy-3-methylbutanoate + NADP+ <=> 3-Hydroxy-3-methyl-2-oxobutanoic acid + NADPH + H+ (R04440, EC 1.1.1.86). Catalysed by ketol-acid reductoisomerase: ilvC.
Alternative to steps 2-3: (S)-2-Acetolactate => (R)-2,3-Dihydroxy-3-methylbutanoate. (R)-2,3-Dihydroxy-3-methylbutanoate + NADP+ <=> (S)-2-Acetolactate + NADPH + H+ (R04439, EC 1.1.1.86). Catalysed by ketol-acid reductoisomerase: ilvC.
(4) (R)-2,3-Dihydroxy-3-methylbutanoate <=> 3-Methyl-2-oxobutanoic acid. (R)-2,3-Dihydroxy-3-methylbutanoate <=> 3-Methyl-2-oxobutanoic acid + H2O (R04441, EC 4.2.1.9). Catalysed by dihydroxy-acid dehydratase: ilvD (KSS97_27510).
(5) 3-Methyl-2-oxobutanoic acid <=> L-Valine. L-Valine + 2-Oxoglutarate <=> 3-Methyl-2-oxobutanoic acid + L-Glutamate (R01214, EC 2.6.1.42). Catalysed by branched-chain amino acid aminotransferase: KSS97_11400.
(6) New starting compound: 2-Oxobutanoate <=> (S)-2-Aceto-2-hydroxybutanoate. Pyruvate + 2-Oxobutanoate <=> (S)-2-Aceto-2-hydroxybutanoate + CO2 (R08648, EC 2.2.1.6). Catalysed by acetolactate synthase I/II/III large subunit: KSS97_06745, KSS97_16765, KSS97_24565; acetolactate synthase I/III small subunit: ilvN.
(7) (S)-2-Aceto-2-hydroxybutanoate <=> (R)-3-Hydroxy-3-methyl-2-oxopentanoate (R05069, EC 1.1.1.86). Catalysed by ketol-acid reductoisomerase: ilvC.
(8) (R)-3-Hydroxy-3-methyl-2-oxopentanoate <=> (R)-2,3-Dihydroxy-3-methylpentanoate. (R)-2,3-Dihydroxy-3-methylpentanoate + NADP+ <=> (R)-3-Hydroxy-3-methyl-2-oxopentanoate + NADPH + H+ (R05068, EC 1.1.1.86). Catalysed by ketol-acid reductoisomerase: ilvC.
(9) (R)-2,3-Dihydroxy-3-methylpentanoate <=> (S)-3-Methyl-2-oxopentanoic acid. (R)-2,3-Dihydroxy-3-methylpentanoate <=> (S)-3-Methyl-2-oxopentanoic acid + H2O (R05070, EC 4.2.1.9). Catalysed by dihydroxy-acid dehydratase: ilvD.
(10) (S)-3-Methyl-2-oxopentanoic acid <=> L-Isoleucine. L-Isoleucine + 2-Oxoglutarate <=> (S)-3-Methyl-2-oxopentanoic acid + L-Glutamate (R02199, EC 2.6.1.42). Catalysed by branched-chain amino acid aminotransferase: KSS97_11400.

Riboflavin biosynthesis, plants and bacteria, GTP => riboflavin/FMN/FAD (module M00125, complete in this genome)
(1) GTP <=> 2,5-Diamino-6-(5-phospho-D-ribosylamino)pyrimidin-4(3H)-one. GTP + 4 H2O <=> Formate + 2,5-Diamino-6-(5-phospho-D-ribosylamino)pyrimidin-4(3H)-one + 2 Orthophosphate (R00425, EC 3.5.4.25). Catalysed by GTP cyclohydrolase II: ribA (KSS97_25790); 3,4-dihydroxy 2-butanone 4-phosphate synthase / GTP cyclohydrolase II: KSS97_12705, KSS97_25820.
(2) 2,5-Diamino-6-(5-phospho-D-ribosylamino)pyrimidin-4(3H)-one <=> 5-Amino-6-(5'-phosphoribosylamino)uracil. 2,5-Diamino-6-(5-phospho-D-ribosylamino)pyrimidin-4(3H)-one + H2O <=> 5-Amino-6-(5'-phosphoribosylamino)uracil + Ammonia (R03459, EC 3.5.4.26). Catalysed by diaminohydroxyphosphoribosylaminopyrimidine deaminase / 5-amino-6-(5-phosphoribosylamino)uracil reductase: ribD (KSS97_25830).
(3) 5-Amino-6-(5'-phosphoribosylamino)uracil <=> 5-Amino-6-(5'-phospho-D-ribitylamino)uracil. 5-Amino-6-(5'-phospho-D-ribitylamino)uracil + NADP+ <=> 5-Amino-6-(5'-phosphoribosylamino)uracil + NADPH + H+ (R03458, EC 1.1.1.193). Catalysed by diaminohydroxyphosphoribosylaminopyrimidine deaminase / 5-amino-6-(5-phosphoribosylamino)uracil reductase: ribD.
(4) 5-Amino-6-(5'-phospho-D-ribitylamino)uracil <=> 5-Amino-6-(1-D-ribitylamino)uracil. 5-Amino-6-(5'-phospho-D-ribitylamino)uracil + H2O <=> 5-Amino-6-(1-D-ribitylamino)uracil + Orthophosphate (R07280, EC 3.1.3.104). Catalysed by FMN hydrolase / 5-amino-6-(5-phospho-D-ribitylamino)uracil phosphatase: KSS97_28240.
(5) New starting compound: D-Ribulose 5-phosphate <=> L-3,4-Dihydroxybutan-2-one 4-phosphate. D-Ribulose 5-phosphate <=> L-3,4-Dihydroxybutan-2-one 4-phosphate + Formate (R07281, EC 4.1.99.12). Catalysed by 3,4-dihydroxy 2-butanone 4-phosphate synthase / GTP cyclohydrolase II: KSS97_12705, KSS97_25820.
(6) 5-Amino-6-(1-D-ribitylamino)uracil + L-3,4-Dihydroxybutan-2-one 4-phosphate <=> 6,7-Dimethyl-8-(D-ribityl)lumazine. 5-Amino-6-(1-D-ribitylamino)uracil + L-3,4-Dihydroxybutan-2-one 4-phosphate <=> 6,7-Dimethyl-8-(D-ribityl)lumazine + 2 H2O + Orthophosphate (R04457, EC 2.5.1.78). Catalysed by 6,7-dimethyl-8-ribityllumazine synthase: KSS97_07730, KSS97_18055, KSS97_18065, ribE (KSS97_25815).
(7) 6,7-Dimethyl-8-(D-ribityl)lumazine <=> Riboflavin. 2 6,7-Dimethyl-8-(D-ribityl)lumazine <=> Riboflavin + 5-Amino-6-(1-D-ribitylamino)uracil (R00066, EC 2.5.1.9). Catalysed by riboflavin synthase: KSS97_25825.
(8) Riboflavin <=> FMN. ATP + Riboflavin <=> ADP + FMN (R00549, EC 2.7.1.26). Catalysed by riboflavin kinase / FMN adenylyltransferase: ribF (KSS97_24910).
(9) FMN <=> FAD. ATP + FMN <=> Diphosphate + FAD (R00161, EC 2.7.7.2). Catalysed by riboflavin kinase / FMN adenylyltransferase: ribF.

Histidine biosynthesis, PRPP => histidine (module M00026, complete in this genome)
(1) 5-Phospho-alpha-D-ribose 1-diphosphate <=> 1-(5-Phospho-D-ribosyl)-ATP. 1-(5-Phospho-D-ribosyl)-ATP + Diphosphate <=> ATP + 5-Phospho-alpha-D-ribose 1-diphosphate (R01071, EC 2.4.2.17). Catalysed by ATP phosphoribosyltransferase: KSS97_05535; ATP phosphoribosyltransferase regulatory subunit: KSS97_03840.
(2) 1-(5-Phospho-D-ribosyl)-ATP <=> Phosphoribosyl-AMP. 1-(5-Phospho-D-ribosyl)-ATP + H2O <=> Phosphoribosyl-AMP + Diphosphate (R04035, EC 3.6.1.31). Catalysed by phosphoribosyl-ATP pyrophosphohydrolase: KSS97_03040.
(3) Phosphoribosyl-AMP <=> 5-(5-Phospho-D-ribosylaminoformimino)-1-(5-phosphoribosyl)-imidazole-4-carboxamide. Phosphoribosyl-AMP + H2O <=> 5-(5-Phospho-D-ribosylaminoformimino)-1-(5-phosphoribosyl)-imidazole-4-carboxamide (R04037, EC 3.5.4.19). Catalysed by phosphoribosyl-AMP cyclohydrolase: hisI (KSS97_03045).
(4) 5-(5-Phospho-D-ribosylaminoformimino)-1-(5-phosphoribosyl)-imidazole-4-carboxamide <=> N-(5'-Phospho-D-1'-ribulosylformimino)-5-amino-1-(5''-phospho-D-ribosyl)-4-imidazolecarboxamide (R04640, EC 5.3.1.16). Catalysed by phosphoribosylformimino-5-aminoimidazole carboxamide ribotide isomerase: hisA (KSS97_02760).
(5) N-(5'-Phospho-D-1'-ribulosylformimino)-5-amino-1-(5''-phospho-D-ribosyl)-4-imidazolecarboxamide <=> D-erythro-1-(Imidazol-4-yl)glycerol 3-phosphate. N-(5'-Phospho-D-1'-ribulosylformimino)-5-amino-1-(5''-phospho-D-ribosyl)-4-imidazolecarboxamide + L-Glutamine <=> D-erythro-1-(Imidazol-4-yl)glycerol 3-phosphate + 1-(5'-Phosphoribosyl)-5-amino-4-imidazolecarboxamide + L-Glutamate (R04558, EC 4.3.2.10). Catalysed by imidazole glycerol-phosphate synthase subunit HisF: hisF (KSS97_02765); imidazole glycerol-phosphate synthase subunit HisH: hisH (KSS97_02750).
(6) D-erythro-1-(Imidazol-4-yl)glycerol 3-phosphate <=> 3-(Imidazol-4-yl)-2-oxopropyl phosphate. D-erythro-1-(Imidazol-4-yl)glycerol 3-phosphate <=> 3-(Imidazol-4-yl)-2-oxopropyl phosphate + H2O (R03457, EC 4.2.1.19). Catalysed by imidazoleglycerol-phosphate dehydratase: hisB (KSS97_02745).
(7) 3-(Imidazol-4-yl)-2-oxopropyl phosphate <=> L-Histidinol phosphate. L-Histidinol phosphate + 2-Oxoglutarate <=> 3-(Imidazol-4-yl)-2-oxopropyl phosphate + L-Glutamate (R03243, EC 2.6.1.9). Catalysed by histidinol-phosphate aminotransferase: hisC (KSS97_05545), hisC (KSS97_20745).
(8) L-Histidinol phosphate <=> L-Histidinol. Reaction R03013. No gene is listed for this step.
(9) L-Histidinol <=> L-Histidinal. L-Histidinol + NAD+ <=> L-Histidinal + NADH + H+ (R03012, EC 1.1.1.23). Catalysed by histidinol dehydrogenase: hisD (KSS97_05540).
(10) L-Histidinal <=> L-Histidine. L-Histidinal + H2O + NAD+ <=> L-Histidine + NADH + H+ (R01163, EC 1.1.1.23). Catalysed by histidinol dehydrogenase: hisD.

Ubiquinone biosynthesis, prokaryotes, chorismate (+ polyprenyl-PP) => ubiquinol (module M00117, complete in this genome)
(1) Chorismate <=> 4-Hydroxybenzoate. 4-Hydroxybenzoate + Pyruvate <=> Chorismate (R01302, EC 4.1.3.40). Catalysed by chorismate lyase: KSS97_00420.
(2) 4-Hydroxybenzoate + all-trans-Polyprenyl diphosphate <=> 4-Hydroxy-3-polyprenylbenzoate. all-trans-Polyprenyl diphosphate + 4-Hydroxybenzoate <=> 4-Hydroxy-3-polyprenylbenzoate + Diphosphate (R05000, EC 2.5.1.39). Catalysed by 4-hydroxybenzoate polyprenyltransferase: ubiA (KSS97_00425).
(3) 4-Hydroxy-3-polyprenylbenzoate <=> 2-Polyprenylphenol. 2-Polyprenylphenol + CO2 <=> 4-Hydroxy-3-polyprenylbenzoate (R04985, EC 4.1.1.98). Catalysed by 4-hydroxy-3-polyprenylbenzoate decarboxylase: ubiD (KSS97_28010); flavin prenyltransferase: ubiX (KSS97_25490).
(4) 2-Polyprenylphenol <=> 2-Polyprenyl-6-hydroxyphenol. 2-Polyprenylphenol + NADPH + H+ + Oxygen <=> 2-Polyprenyl-6-hydroxyphenol + NADP+ + H2O (R08768, EC 1.14.13.240). Catalysed by 2-polyprenylphenol 6-hydroxylase: KSS97_27915.
(5) 2-Polyprenyl-6-hydroxyphenol <=> 2-Polyprenyl-6-methoxyphenol. 2-Polyprenyl-6-hydroxyphenol + S-Adenosyl-L-methionine <=> 2-Polyprenyl-6-methoxyphenol + S-Adenosyl-L-homocysteine (R08769, EC 2.1.1.222). Catalysed by 2-polyprenyl-6-hydroxyphenyl methylase / 3-demethylubiquinone-9 3-methyltransferase: ubiG (KSS97_20775).
(6) 2-Polyprenyl-6-methoxyphenol <=> 2-Methoxy-6-all-trans-polyprenyl-1,4-benzoquinol. 2-Polyprenyl-6-methoxyphenol + Oxygen <=> 2-Methoxy-6-all-trans-polyprenyl-1,4-benzoquinol + H2O (R12658, EC 1.14.13.-). Catalysed by 2-octaprenyl-6-methoxyphenol hydroxylase: ubiH (KSS97_27920).
(7) 2-Methoxy-6-all-trans-polyprenyl-1,4-benzoquinol <=> 5-Methoxy-2-methyl-3-(all-trans-polyprenyl)benzene-1,4-diol. S-Adenosyl-L-methionine + 2-Methoxy-6-all-trans-polyprenyl-1,4-benzoquinol <=> S-Adenosyl-L-homocysteine + 5-Methoxy-2-methyl-3-(all-trans-polyprenyl)benzene-1,4-diol (R09737, EC 2.1.1.201). Catalysed by demethylmenaquinone methyltransferase / 2-methoxy-6-polyprenyl-1,4-benzoquinol methylase: ubiE (KSS97_03060).
(8) 5-Methoxy-2-methyl-3-(all-trans-polyprenyl)benzene-1,4-diol <=> 3-Demethylubiquinol. 5-Methoxy-2-methyl-3-(all-trans-polyprenyl)benzene-1,4-diol + Reduced acceptor + Oxygen <=> 3-Demethylubiquinol + Acceptor + H2O (R12067, EC 1.14.99.60). Catalysed by 3-demethoxyubiquinol 3-hydroxylase: coq7 (KSS97_26300).
(9) 3-Demethylubiquinol <=> Ubiquinol. S-Adenosyl-L-methionine + 3-Demethylubiquinol <=> S-Adenosyl-L-homocysteine + Ubiquinol (R12657, EC 2.1.1.64). Catalysed by 2-polyprenyl-6-hydroxyphenyl methylase / 3-demethylubiquinone-9 3-methyltransferase: ubiG.

Ubiquinone biosynthesis, O2-independent, prokaryotes, chorismate (+ polyprenyl-PP) => ubiquinol (module M00989, complete in this genome)
(1) Chorismate <=> 4-Hydroxybenzoate. Reaction R01302 (KSS97_00420), as in step 1 of module M00117.
(2) 4-Hydroxybenzoate + all-trans-Polyprenyl diphosphate <=> 4-Hydroxy-3-polyprenylbenzoate. Reaction R05000 (ubiA), as in step 2 of module M00117.
(3) 4-Hydroxy-3-polyprenylbenzoate <=> 2-Polyprenylphenol. Reaction R04985 (ubiD, ubiX), as in step 3 of module M00117.
(4) 2-Polyprenylphenol <=> 2-Polyprenyl-6-hydroxyphenol. 2-Polyprenylphenol + Prephenate + Acceptor <=> 2-Polyprenyl-6-hydroxyphenol + Phenylpyruvate + CO2 + Reduced acceptor (R13439, EC 1.97.1.15). Catalysed by 2-(all-trans-polyprenyl)phenol 6-hydroxylase (prephenate) UbiU: KSS97_14510; 2-(all-trans-polyprenyl)phenol 6-hydroxylase (prephenate) UbiV: KSS97_14515.
(5) 2-Polyprenyl-6-hydroxyphenol <=> 2-Polyprenyl-6-methoxyphenol. Reaction R08769 (ubiG), as in step 5 of module M00117.
(6) 2-Polyprenyl-6-methoxyphenol <=> 2-Methoxy-6-all-trans-polyprenyl-1,4-benzoquinol. 2-Polyprenyl-6-methoxyphenol + Prephenate + Acceptor <=> 2-Methoxy-6-all-trans-polyprenyl-1,4-benzoquinol + Phenylpyruvate + CO2 + Reduced acceptor (R13440, EC 1.97.1.15). Catalysed by 2-(all-trans-polyprenyl)phenol 6-hydroxylase (prephenate) UbiU: KSS97_14510; 2-(all-trans-polyprenyl)phenol 6-hydroxylase (prephenate) UbiV: KSS97_14515.
(7) 2-Methoxy-6-all-trans-polyprenyl-1,4-benzoquinol <=> 5-Methoxy-2-methyl-3-(all-trans-polyprenyl)benzene-1,4-diol. Reaction R09737 (ubiE), as in step 7 of module M00117.
(8) 5-Methoxy-2-methyl-3-(all-trans-polyprenyl)benzene-1,4-diol <=> 3-Demethylubiquinol. 5-Methoxy-2-methyl-3-(all-trans-polyprenyl)benzene-1,4-diol + Prephenate + Acceptor <=> 3-Demethylubiquinol + Phenylpyruvate + CO2 + Reduced acceptor (R13441, EC 1.97.1.15). Catalysed by 2-(all-trans-polyprenyl)phenol 6-hydroxylase (prephenate) UbiU: KSS97_14510; 2-(all-trans-polyprenyl)phenol 6-hydroxylase (prephenate) UbiV: KSS97_14515.
(9) 3-Demethylubiquinol <=> Ubiquinol. Reaction R12657 (ubiG), as in step 9 of module M00117.

Shikimate pathway, phosphoenolpyruvate + erythrose-4P => chorismate (module M00022, complete in this genome)
(1) Phosphoenolpyruvate + D-Erythrose 4-phosphate <=> 2-Dehydro-3-deoxy-D-arabino-heptonate 7-phosphate. Phosphoenolpyruvate + D-Erythrose 4-phosphate + H2O <=> 2-Dehydro-3-deoxy-D-arabino-heptonate 7-phosphate + Orthophosphate (R01826, EC 2.5.1.54). Catalysed by 3-deoxy-7-phosphoheptulonate synthase: KSS97_18440, KSS97_20385, KSS97_20465.
(2) 2-Dehydro-3-deoxy-D-arabino-heptonate 7-phosphate <=> 3-Dehydroquinate. 2-Dehydro-3-deoxy-D-arabino-heptonate 7-phosphate <=> 3-Dehydroquinate + Orthophosphate (R03083, EC 4.2.3.4). Catalysed by 3-dehydroquinate synthase: aroB (KSS97_03180).
(3) 3-Dehydroquinate <=> 3-Dehydroshikimate. 3-Dehydroquinate <=> 3-Dehydroshikimate + H2O (R03084, EC 4.2.1.10). Catalysed by 3-dehydroquinate dehydratase II: aroQ (KSS97_04315), aroQ (KSS97_25130).
(4) 3-Dehydroshikimate <=> Shikimate. Shikimate + NADP+ <=> 3-Dehydroshikimate + NADPH + H+ (R02413, EC 1.1.1.25). Catalysed by shikimate dehydrogenase: aroE (KSS97_01280), KSS97_10320.
(5) Shikimate <=> Shikimate 3-phosphate. ATP + Shikimate <=> ADP + Shikimate 3-phosphate (R02412, EC 2.7.1.71). Catalysed by shikimate kinase: aroK (KSS97_03175).
(6) Shikimate 3-phosphate <=> 5-O-(1-Carboxyvinyl)-3-phosphoshikimate. Phosphoenolpyruvate + Shikimate 3-phosphate <=> Orthophosphate + 5-O-(1-Carboxyvinyl)-3-phosphoshikimate (R03460, EC 2.5.1.19). Catalysed by cyclohexadieny/prephenate dehydrogenase / 3-phosphoshikimate 1-carboxyvinyltransferase: KSS97_20740.
(7) 5-O-(1-Carboxyvinyl)-3-phosphoshikimate <=> Chorismate. 5-O-(1-Carboxyvinyl)-3-phosphoshikimate <=> Chorismate + Orthophosphate (R01714, EC 4.2.3.5). Catalysed by chorismate synthase: aroC (KSS97_08445).

Tryptophan biosynthesis, chorismate => tryptophan (module M00023, complete in this genome)
(1) Chorismate <=> Anthranilate. Chorismate + Ammonia <=> Anthranilate + Pyruvate + H2O (R00985, EC 4.1.3.27). Catalysed by anthranilate synthase component I: trpE (KSS97_26340); anthranilate synthase component II: KSS97_26335. Alternatively: Chorismate + L-Glutamine <=> Anthranilate + Pyruvate + L-Glutamate (R00986, EC 4.1.3.27). Catalysed by anthranilate synthase component I: trpE; anthranilate synthase component II: KSS97_26335.
(2) Anthranilate <=> N-(5-Phospho-D-ribosyl)anthranilate. N-(5-Phospho-D-ribosyl)anthranilate + Diphosphate <=> Anthranilate + 5-Phospho-alpha-D-ribose 1-diphosphate (R01073, EC 2.4.2.18). Catalysed by anthranilate phosphoribosyltransferase: trpD (KSS97_26330).
(3) N-(5-Phospho-D-ribosyl)anthranilate <=> 1-(2-Carboxyphenylamino)-1-deoxy-D-ribulose 5-phosphate (R03509, EC 5.3.1.24). Catalysed by phosphoribosylanthranilate isomerase: KSS97_19805.
(4) 1-(2-Carboxyphenylamino)-1-deoxy-D-ribulose 5-phosphate <=> Indoleglycerol phosphate. 1-(2-Carboxyphenylamino)-1-deoxy-D-ribulose 5-phosphate <=> Indoleglycerol phosphate + CO2 + H2O (R03508, EC 4.1.1.48). Catalysed by indole-3-glycerol phosphate synthase: trpC (KSS97_26325).
(5) Indoleglycerol phosphate <=> L-Tryptophan. L-Serine + Indoleglycerol phosphate <=> L-Tryptophan + D-Glyceraldehyde 3-phosphate + H2O (R02722, EC 4.2.1.20). Catalysed by tryptophan synthase alpha chain: trpA (KSS97_01630); tryptophan synthase beta chain: trpB (KSS97_01625).

Threonine biosynthesis, aspartate => homoserine => threonine (module M00018, complete in this genome)
(1) L-Aspartate <=> 4-Phospho-L-aspartate. ATP + L-Aspartate <=> ADP + 4-Phospho-L-aspartate (R00480, EC 2.7.2.4). Catalysed by aspartate kinase: KSS97_07745.
(2) 4-Phospho-L-aspartate <=> L-Aspartate 4-semialdehyde. L-Aspartate 4-semialdehyde + Orthophosphate + NADP+ <=> 4-Phospho-L-aspartate + NADPH + H+ (R02291, EC 1.2.1.11). Catalysed by aspartate-semialdehyde dehydrogenase: KSS97_00775, asd (KSS97_19825).
(3) L-Aspartate 4-semialdehyde <=> L-Homoserine. L-Homoserine + NAD+ <=> L-Aspartate 4-semialdehyde + NADH + H+ (R01773, EC 1.1.1.3). Catalysed by homoserine dehydrogenase: KSS97_23635, KSS97_25575. Alternatively: L-Homoserine + NADP+ <=> L-Aspartate 4-semialdehyde + NADPH + H+ (R01775, EC 1.1.1.3). Catalysed by homoserine dehydrogenase: KSS97_23635, KSS97_25575.
(4) L-Homoserine <=> O-Phospho-L-homoserine. ATP + L-Homoserine <=> ADP + O-Phospho-L-homoserine (R01771, EC 2.7.1.39). Catalysed by phosphoserine / homoserine phosphotransferase: thrH (KSS97_09460); homoserine kinase type II: KSS97_01130.
(5) O-Phospho-L-homoserine <=> L-Threonine. O-Phospho-L-homoserine + H2O <=> L-Threonine + Orthophosphate (R01466, EC 4.2.3.1). Catalysed by threonine synthase: thrC (KSS97_16245), thrC (KSS97_23630), thrC (KSS97_25585).

Pantothenate biosynthesis, valine/L-aspartate => pantothenate (module M00119, complete in this genome)
(1) L-Valine <=> 3-Methyl-2-oxobutanoic acid. Reaction R01214 (KSS97_11400), as in step 5 of module M00019.
(2) 3-Methyl-2-oxobutanoic acid <=> 2-Dehydropantoate. 5,10-Methylenetetrahydrofolate + 3-Methyl-2-oxobutanoic acid + H2O <=> Tetrahydrofolate + 2-Dehydropantoate (R01226, EC 2.1.2.11). Catalysed by 3-methyl-2-oxobutanoate hydroxymethyltransferase: panB (KSS97_24670).
(3) 2-Dehydropantoate <=> (R)-Pantoate. (R)-Pantoate + NADP+ <=> 2-Dehydropantoate + NADPH + H+ (R02472, EC 1.1.1.169). Catalysed by 2-dehydropantoate 2-reductase: KSS97_06985, KSS97_20460.
(4) New starting compound: L-Aspartate <=> beta-Alanine. L-Aspartate <=> beta-Alanine + CO2 (R00489, EC 4.1.1.11). Catalysed by aspartate 1-decarboxylase: KSS97_24680.
(5) (R)-Pantoate + beta-Alanine <=> Pantothenate. ATP + (R)-Pantoate + beta-Alanine <=> AMP + Diphosphate + Pantothenate (R02473, EC 6.3.2.1). Catalysed by pantoate--beta-alanine ligase: panC (KSS97_24675).

Leucine biosynthesis, 2-oxoisovalerate => 2-oxoisocaproate (module M00432, complete in this genome)
(1) 3-Methyl-2-oxobutanoic acid + Acetyl-CoA <=> alpha-Isopropylmalate. alpha-Isopropylmalate + CoA <=> Acetyl-CoA + 3-Methyl-2-oxobutanoic acid + H2O (R01213, EC 2.3.3.13). Catalysed by 2-isopropylmalate synthase: leuA (KSS97_23765).
(2) alpha-Isopropylmalate <=> (2R,3S)-3-Isopropylmalate. alpha-Isopropylmalate <=> 2-Isopropylmaleate + H2O (R03968, EC 4.2.1.33). Catalysed by 3-isopropylmalate/(R)-2-methylmalate dehydratase large subunit: leuC (KSS97_16460), leuC (KSS97_19845); 3-isopropylmalate/(R)-2-methylmalate dehydratase small subunit: leuD (KSS97_16465), leuD (KSS97_19840). Then: (2R,3S)-3-Isopropylmalate <=> 2-Isopropylmaleate + H2O (R04001, EC 4.2.1.33). Catalysed by 3-isopropylmalate/(R)-2-methylmalate dehydratase large subunit: leuC; 3-isopropylmalate/(R)-2-methylmalate dehydratase small subunit: leuD.
(3) (2R,3S)-3-Isopropylmalate => 4-Methyl-2-oxopentanoate. (2R,3S)-3-Isopropylmalate + NAD+ <=> (2S)-2-Isopropyl-3-oxosuccinate + NADH + H+ (R04426, EC 1.1.1.85). Catalysed by 3-isopropylmalate dehydrogenase: leuB (KSS97_19830). Then: 4-Methyl-2-oxopentanoate + CO2 <=> (2S)-2-Isopropyl-3-oxosuccinate (R01652). Non-enzymatic.

dTDP-L-Rha biosynthesis, Glc-1P => dTDP-L-Rha (module M00793, complete in this genome)
(1) D-Glucose 1-phosphate <=> dTDP-glucose. dTTP + D-Glucose 1-phosphate <=> Diphosphate + dTDP-glucose (R02328, EC 2.7.7.24). Catalysed by glucose-1-phosphate thymidylyltransferase: rfbA (KSS97_02490).
(2) dTDP-glucose <=> dTDP-4-oxo-6-deoxy-D-glucose. dTDP-glucose <=> dTDP-4-oxo-6-deoxy-D-glucose + H2O (R06513, EC 4.2.1.46). Catalysed by dTDP-glucose 4,6-dehydratase: rfbB (KSS97_02495).
(3) dTDP-4-oxo-6-deoxy-D-glucose <=> dTDP-4-dehydro-beta-L-rhamnose (R06514, EC 5.1.3.13). Catalysed by dTDP-4-dehydrorhamnose 3,5-epimerase: rfbC (KSS97_02485), rfbC (KSS97_21210).
(4) dTDP-4-dehydro-beta-L-rhamnose <=> dTDP-L-rhamnose. dTDP-L-rhamnose + NADP+ <=> dTDP-4-dehydro-beta-L-rhamnose + NADPH + H+ (R02777, EC 1.1.1.133). Catalysed by dTDP-4-dehydrorhamnose reductase: rfbD (KSS97_02480), KSS97_25890.

Phenylalanine biosynthesis, chorismate => phenylpyruvate => phenylalanine (module M00024, complete in this genome)
(1) Chorismate <=> Prephenate (R01715, EC 5.4.99.5). Catalysed by chorismate mutase: KSS97_02840; chorismate mutase / prephenate dehydratase: pheA (KSS97_20750).
(2) Prephenate <=> Phenylpyruvate. Prephenate <=> Phenylpyruvate + H2O + CO2 (R01373, EC 4.2.1.51, 4.2.1.91). Catalysed by cyclohexadienyl dehydratase: KSS97_12615; chorismate mutase / prephenate dehydratase: pheA.
(3) Phenylpyruvate <=> L-Phenylalanine. L-Phenylalanine + 2-Oxoglutarate <=> Phenylpyruvate + L-Glutamate (R00694, EC 2.6.1.1, 2.6.1.57, 2.6.1.9). Catalysed by aspartate aminotransferase: KSS97_21280; histidinol-phosphate aminotransferase: hisC; aromatic-amino-acid transaminase: KSS97_19915.

Tyrosine biosynthesis, chorismate => arogenate => tyrosine (module M00040, complete in this genome)
(1) Chorismate <=> Prephenate. Reaction R01715 (KSS97_02840, pheA), as in step 1 of module M00024.
(2) Prephenate <=> L-Arogenate. Oxaloacetate + L-Arogenate <=> L-Aspartate + Prephenate (R01731, EC 2.6.1.57). Catalysed by aromatic-amino-acid transaminase: KSS97_19915.
(3) L-Arogenate <=> L-Tyrosine. L-Arogenate + NAD+ <=> L-Tyrosine + CO2 + NADH + H+ (R00732, EC 1.3.1.43). Catalysed by cyclohexadieny/prephenate dehydrogenase / 3-phosphoshikimate 1-carboxyvinyltransferase: KSS97_20740.

Cysteine biosynthesis, serine => cysteine (module M00021, complete in this genome)
(1) L-Serine <=> O-Acetyl-L-serine. L-Serine + Acetyl-CoA <=> O-Acetyl-L-serine + CoA (R00586, EC 2.3.1.30). Catalysed by serine O-acetyltransferase: cysE (KSS97_23870).
(2) O-Acetyl-L-serine + Hydrogen sulfide <=> L-Cysteine. O-Acetyl-L-serine + Hydrogen sulfide <=> L-Cysteine + Acetate (R00897, EC 2.5.1.47). Catalysed by cysteine synthase: cysK (KSS97_21570), KSS97_22635.

Heme biosynthesis, plants and bacteria, glutamate => heme (module M00121, partly present)
(1) L-Glutamate <=> L-Glutamyl-tRNA(Glu). tRNA(Glu) + L-Glutamate + ATP <=> L-Glutamyl-tRNA(Glu) + Diphosphate + AMP (R05578, EC 6.1.1.17). Catalysed by glutamyl-tRNA synthetase: gltX (KSS97_19905).
(2) L-Glutamyl-tRNA(Glu) <=> (S)-4-Amino-5-oxopentanoate. L-Glutamyl-tRNA(Glu) + NADPH + H+ <=> (S)-4-Amino-5-oxopentanoate + tRNA(Glu) + NADP+ (R04109, EC 1.2.1.70). Catalysed by glutamyl-tRNA reductase: hemA (KSS97_24305).
(3) (S)-4-Amino-5-oxopentanoate <=> 5-Aminolevulinate. 5-Aminolevulinate <=> (S)-4-Amino-5-oxopentanoate (R02272, EC 5.4.3.8). Catalysed by glutamate-1-semialdehyde 2,1-aminomutase: KSS97_18025, hemL (KSS97_25305).
(4) 5-Aminolevulinate <=> Porphobilinogen. 2 5-Aminolevulinate <=> Porphobilinogen + 2 H2O (R00036, EC 4.2.1.24). Catalysed by porphobilinogen synthase: hemB (KSS97_10825), hemB (KSS97_28065).
(5) Porphobilinogen <=> Hydroxymethylbilane. 4 Porphobilinogen + H2O <=> Hydroxymethylbilane + 4 Ammonia (R00084, EC 2.5.1.61). Catalysed by hydroxymethylbilane synthase: hemC (KSS97_28165).
(6) Hydroxymethylbilane <=> Uroporphyrinogen III. Reaction R03165. No gene is listed for this step.
(7) Uroporphyrinogen III <=> Coproporphyrinogen III. Uroporphyrinogen III <=> Coproporphyrinogen III + 4 CO2 (R03197, EC 4.1.1.37). Catalysed by uroporphyrinogen decarboxylase: hemE (KSS97_03200).
(8) Coproporphyrinogen III <=> Protoporphyrinogen IX. Coproporphyrinogen III + Oxygen <=> Protoporphyrinogen IX + 2 CO2 + 2 H2O (R03220, EC 1.3.3.3). Catalysed by coproporphyrinogen III oxidase: hemF (KSS97_01285). Alternatively: Coproporphyrinogen III + 2 S-Adenosyl-L-methionine <=> Protoporphyrinogen IX + 2 CO2 + 2 L-Methionine + 2 5'-Deoxyadenosine (R06895, EC 1.3.98.3). Catalysed by oxygen-independent coproporphyrinogen III oxidase: hemN (KSS97_09870), KSS97_14320, hemN (KSS97_14325).
(9) Protoporphyrinogen IX => Protoporphyrin. Protoporphyrinogen IX + 3 Acceptor <=> Protoporphyrin + 3 Reduced acceptor (R12605, EC 1.3.99.-). Catalysed by protoporphyrinogen IX oxidase: hemJ (KSS97_26275).
(10) Protoporphyrin <=> Heme. Protoporphyrin + Fe2+ <=> Heme + 2 H+ (R00310, EC 4.98.1.1). Catalysed by protoporphyrin/coproporphyrin ferrochelatase: hemH (KSS97_24240).

C5 isoprenoid biosynthesis, non-mevalonate pathway (module M00096, partly present)
(1) D-Glyceraldehyde 3-phosphate + Pyruvate <=> 1-Deoxy-D-xylulose 5-phosphate. Pyruvate + D-Glyceraldehyde 3-phosphate <=> 1-Deoxy-D-xylulose 5-phosphate + CO2 (R05636, EC 2.2.1.7). Catalysed by 1-deoxy-D-xylulose-5-phosphate synthase: dxs (KSS97_25770).
(2) 1-Deoxy-D-xylulose 5-phosphate <=> 2-C-Methyl-D-erythritol 4-phosphate. 2-C-Methyl-D-erythritol 4-phosphate + NADP+ <=> 1-Deoxy-D-xylulose 5-phosphate + NADPH + H+ (R05688, EC 1.1.1.267). Catalysed by 1-deoxy-D-xylulose-5-phosphate reductoisomerase: ispC (KSS97_23250).
(3) 2-C-Methyl-D-erythritol 4-phosphate <=> 4-(Cytidine 5'-diphospho)-2-C-methyl-D-erythritol. 2-C-Methyl-D-erythritol 4-phosphate + CTP <=> 4-(Cytidine 5'-diphospho)-2-C-methyl-D-erythritol + Diphosphate (R05633, EC 2.7.7.60). Catalysed by 2-C-methyl-D-erythritol 4-phosphate cytidylyltransferase: ispD (KSS97_23170).
(4) 4-(Cytidine 5'-diphospho)-2-C-methyl-D-erythritol <=> 2-Phospho-4-(cytidine 5'-diphospho)-2-C-methyl-D-erythritol. 4-(Cytidine 5'-diphospho)-2-C-methyl-D-erythritol + ATP <=> 2-Phospho-4-(cytidine 5'-diphospho)-2-C-methyl-D-erythritol + ADP (R05634, EC 2.7.1.148). Catalysed by 4-diphosphocytidyl-2-C-methyl-D-erythritol kinase: ispE (KSS97_24320).
(5) 2-Phospho-4-(cytidine 5'-diphospho)-2-C-methyl-D-erythritol <=> 2-C-Methyl-D-erythritol 2,4-cyclodiphosphate. 2-Phospho-4-(cytidine 5'-diphospho)-2-C-methyl-D-erythritol <=> 2-C-Methyl-D-erythritol 2,4-cyclodiphosphate + CMP (R05637, EC 4.6.1.12). Catalysed by 2-C-methyl-D-erythritol 2,4-cyclodiphosphate synthase: ispF (KSS97_23150).
(6) 2-C-Methyl-D-erythritol 2,4-cyclodiphosphate <=> 1-Hydroxy-2-methyl-2-butenyl 4-diphosphate. 2-C-Methyl-D-erythritol 2,4-cyclodiphosphate + 2 Reduced ferredoxin <=> 1-Hydroxy-2-methyl-2-butenyl 4-diphosphate + H2O + 2 Oxidized ferredoxin (R08689, EC 1.17.7.1). Catalysed by (E)-4-hydroxy-3-methylbut-2-enyl-diphosphate synthase: ispG (KSS97_23805). Alternatively: 1-Hydroxy-2-methyl-2-butenyl 4-diphosphate + H2O + Oxidized flavodoxin <=> 2-C-Methyl-D-erythritol 2,4-cyclodiphosphate + Reduced flavodoxin (R10859, EC 1.17.7.3). Catalysed by (E)-4-hydroxy-3-methylbut-2-enyl-diphosphate synthase: ispG.
(7) 1-Hydroxy-2-methyl-2-butenyl 4-diphosphate <=> Isopentenyl diphosphate. 1-Hydroxy-2-methyl-2-butenyl 4-diphosphate + 2 Reduced ferredoxin + 2 H+ <=> Isopentenyl diphosphate + 2 Oxidized ferredoxin + H2O (R05884, EC 1.17.7.4). Catalysed by 4-hydroxy-3-methylbut-2-en-1-yl diphosphate reductase: ispH (KSS97_24890).
(8) Isopentenyl diphosphate <=> Dimethylallyl diphosphate. Reaction R01123. No gene is listed for this step.

Lysine biosynthesis, DAP aminotransferase pathway, aspartate => lysine (module M00527, partly present)
(1) L-Aspartate <=> 4-Phospho-L-aspartate. Reaction R00480 (KSS97_07745), as in step 1 of module M00018.
(2) 4-Phospho-L-aspartate <=> L-Aspartate 4-semialdehyde. Reaction R02291 (KSS97_00775, asd), as in step 2 of module M00018.
(3) L-Aspartate 4-semialdehyde <=> (2S,4S)-4-Hydroxy-2,3,4,5-tetrahydrodipicolinate. L-Aspartate 4-semialdehyde + Pyruvate <=> (2S,4S)-4-Hydroxy-2,3,4,5-tetrahydrodipicolinate + H2O (R10147, EC 4.3.3.7). Catalysed by 4-hydroxy-tetrahydrodipicolinate synthase: dapA (KSS97_21795).
(4) (2S,4S)-4-Hydroxy-2,3,4,5-tetrahydrodipicolinate <=> 2,3,4,5-Tetrahydrodipicolinate. 2,3,4,5-Tetrahydrodipicolinate + NAD+ + H2O <=> (2S,4S)-4-Hydroxy-2,3,4,5-tetrahydrodipicolinate + NADH + H+ (R04198, EC 1.17.1.8). Catalysed by 4-hydroxy-tetrahydrodipicolinate reductase: dapB (KSS97_05030). Alternatively: 2,3,4,5-Tetrahydrodipicolinate + NADP+ + H2O <=> (2S,4S)-4-Hydroxy-2,3,4,5-tetrahydrodipicolinate + NADPH + H+ (R04199, EC 1.17.1.8). Catalysed by 4-hydroxy-tetrahydrodipicolinate reductase: dapB.
(5) 2,3,4,5-Tetrahydrodipicolinate <=> LL-2,6-Diaminoheptanedioate. Reaction R07613. No gene is listed for this step.
(6) LL-2,6-Diaminoheptanedioate <=> meso-2,6-Diaminoheptanedioate (R02735, EC 5.1.1.7). Catalysed by diaminopimelate epimerase: KSS97_20000, dapF (KSS97_28225).
(7) meso-2,6-Diaminoheptanedioate <=> L-Lysine. meso-2,6-Diaminoheptanedioate <=> L-Lysine + CO2 (R00451, EC 4.1.1.20). Catalysed by diaminopimelate decarboxylase: lysA (KSS97_28220).

Siroheme biosynthesis, glutamyl-tRNA => siroheme (module M00846, partly present)
(1) L-Glutamyl-tRNA(Glu) <=> (S)-4-Amino-5-oxopentanoate. Reaction R04109 (hemA), as in step 2 of module M00121.
(2) (S)-4-Amino-5-oxopentanoate <=> 5-Aminolevulinate. Reaction R02272 (KSS97_18025, hemL), as in step 3 of module M00121.
(3) 5-Aminolevulinate <=> Porphobilinogen. Reaction R00036 (hemB), as in step 4 of module M00121.
(4) Porphobilinogen <=> Hydroxymethylbilane. Reaction R00084 (hemC), as in step 5 of module M00121.
(5) Hydroxymethylbilane <=> Uroporphyrinogen III. Reaction R03165. No gene is listed for this step.
